# Valine, leucine and isoleucine biosynthesis - Yersinia enterocolitica 2516-87
KEGG pathway yet00290
Organism: Yersinia enterocolitica 2516-87 (Prokaryotes > Bacteria > Enterobacteria > Yersinia)
The steps and any description are KEGG's general ones. This genome's genes are matched to them by orthology.
Class: Metabolism > Amino acid metabolism

Valine/isoleucine biosynthesis, pyruvate => valine / 2-oxobutanoate => isoleucine (module M00019, complete in this genome)
1) Pyruvate => (S)-2-Acetolactate. (S)-2-Acetolactate + CO2 <=> 2 Pyruvate (R00226, EC 2.2.1.6). Catalysed by acetolactate synthase I/II/III large subunit: alsS (CH48_1468), ilvB (CH48_944), ilvB (CH48_1835), ilvB (CH48_3759); acetolactate synthase I/III small subunit: ilvN (CH48_943), ilvN (CH48_3758); acetolactate synthase II small subunit: ilvM (CH48_1836).
2) (S)-2-Acetolactate <=> 3-Hydroxy-3-methyl-2-oxobutanoic acid (R05071, EC 1.1.1.86). Catalysed by ketol-acid reductoisomerase: ilvC (CH48_1844).
3) 3-Hydroxy-3-methyl-2-oxobutanoic acid <=> (R)-2,3-Dihydroxy-3-methylbutanoate. (R)-2,3-Dihydroxy-3-methylbutanoate + NADP+ <=> 3-Hydroxy-3-methyl-2-oxobutanoic acid + NADPH + H+ (R04440, EC 1.1.1.86). Catalysed by ketol-acid reductoisomerase: ilvC.
* Alternative to steps 2-3: (S)-2-Acetolactate => (R)-2,3-Dihydroxy-3-methylbutanoate. (R)-2,3-Dihydroxy-3-methylbutanoate + NADP+ <=> (S)-2-Acetolactate + NADPH + H+ (R04439, EC 1.1.1.86). Catalysed by ketol-acid reductoisomerase: ilvC.
4) (R)-2,3-Dihydroxy-3-methylbutanoate => 3-Methyl-2-oxobutanoic acid. (R)-2,3-Dihydroxy-3-methylbutanoate <=> 3-Methyl-2-oxobutanoic acid + H2O (R04441, EC 4.2.1.9). Catalysed by dihydroxy-acid dehydratase: ilvD (CH48_1838).
5) 3-Methyl-2-oxobutanoic acid => L-Valine. L-Valine + 2-Oxoglutarate <=> 3-Methyl-2-oxobutanoic acid + L-Glutamate (R01214, EC 2.6.1.42). Catalysed by branched-chain amino acid aminotransferase: ilvE (CH48_1837).
6) New starting compound: 2-Oxobutanoate => (S)-2-Aceto-2-hydroxybutanoate. Pyruvate + 2-Oxobutanoate <=> (S)-2-Aceto-2-hydroxybutanoate + CO2 (R08648, EC 2.2.1.6). Catalysed by acetolactate synthase I/II/III large subunit: alsS, ilvB; acetolactate synthase I/III small subunit: ilvN; acetolactate synthase II small subunit: ilvM.
7) (S)-2-Aceto-2-hydroxybutanoate <=> (R)-3-Hydroxy-3-methyl-2-oxopentanoate (R05069, EC 1.1.1.86). Catalysed by ketol-acid reductoisomerase: ilvC.
8) (R)-3-Hydroxy-3-methyl-2-oxopentanoate <=> (R)-2,3-Dihydroxy-3-methylpentanoate. (R)-2,3-Dihydroxy-3-methylpentanoate + NADP+ <=> (R)-3-Hydroxy-3-methyl-2-oxopentanoate + NADPH + H+ (R05068, EC 1.1.1.86). Catalysed by ketol-acid reductoisomerase: ilvC.
9) (R)-2,3-Dihydroxy-3-methylpentanoate => (S)-3-Methyl-2-oxopentanoic acid. (R)-2,3-Dihydroxy-3-methylpentanoate <=> (S)-3-Methyl-2-oxopentanoic acid + H2O (R05070, EC 4.2.1.9). Catalysed by dihydroxy-acid dehydratase: ilvD.
10) (S)-3-Methyl-2-oxopentanoic acid => L-Isoleucine. L-Isoleucine + 2-Oxoglutarate <=> (S)-3-Methyl-2-oxopentanoic acid + L-Glutamate (R02199, EC 2.6.1.42). Catalysed by branched-chain amino acid aminotransferase: ilvE.

Leucine biosynthesis, 2-oxoisovalerate => 2-oxoisocaproate (module M00432, complete in this genome)
1) 3-Methyl-2-oxobutanoic acid + Acetyl-CoA => alpha-Isopropylmalate. alpha-Isopropylmalate + CoA <=> Acetyl-CoA + 3-Methyl-2-oxobutanoic acid + H2O (R01213, EC 2.3.3.13). Catalysed by 2-isopropylmalate synthase: leuA (CH48_948).
2) alpha-Isopropylmalate <=> (2R,3S)-3-Isopropylmalate. alpha-Isopropylmalate <=> 2-Isopropylmaleate + H2O (R03968, EC 4.2.1.33). Catalysed by 3-isopropylmalate/(R)-2-methylmalate dehydratase large subunit: leuC (CH48_950); 3-isopropylmalate/(R)-2-methylmalate dehydratase small subunit: leuD (CH48_951). Then: (2R,3S)-3-Isopropylmalate <=> 2-Isopropylmaleate + H2O (R04001, EC 4.2.1.33). Catalysed by 3-isopropylmalate/(R)-2-methylmalate dehydratase large subunit: leuC; 3-isopropylmalate/(R)-2-methylmalate dehydratase small subunit: leuD.
3) (2R,3S)-3-Isopropylmalate => 4-Methyl-2-oxopentanoate. (2R,3S)-3-Isopropylmalate + NAD+ <=> (2S)-2-Isopropyl-3-oxosuccinate + NADH + H+ (R04426, EC 1.1.1.85). Catalysed by 3-isopropylmalate dehydrogenase: leuB (CH48_949). Then: 4-Methyl-2-oxopentanoate + CO2 <=> (2S)-2-Isopropyl-3-oxosuccinate (R01652). Non-enzymatic.

Isoleucine biosynthesis, pyruvate => 2-oxobutanoate (module M00535, partly present)
1) Pyruvate => (R)-2-Methylmalate. Reaction R07399. No gene is listed for this step.
2) (R)-2-Methylmalate => 2-Methylmaleate. (R)-2-Methylmalate <=> 2-Methylmaleate + H2O (R03896, EC 4.2.1.35). Catalysed by 3-isopropylmalate/(R)-2-methylmalate dehydratase large subunit: leuC; 3-isopropylmalate/(R)-2-methylmalate dehydratase small subunit: leuD.
3) 2-Methylmaleate => D-erythro-3-Methylmalate. 2-Methylmaleate + H2O <=> D-erythro-3-Methylmalate (R03898, EC 4.2.1.35). Catalysed by 3-isopropylmalate/(R)-2-methylmalate dehydratase large subunit: leuC; 3-isopropylmalate/(R)-2-methylmalate dehydratase small subunit: leuD.
4) D-erythro-3-Methylmalate => 2-Oxobutanoate. 2-Oxobutanoate + CO2 + NADH + H+ <=> D-erythro-3-Methylmalate + NAD+ (R00994, EC 1.1.1.85). Catalysed by 3-isopropylmalate dehydrogenase: leuB.

Further reactions
* L-Threonine => 2-Oxobutanoate. L-Threonine <=> 2-Oxobutanoate + Ammonia (R00996, EC 4.3.1.19). Catalysed by threonine dehydratase: ilvA (CH48_1254), ilvA (CH48_1839), CH48_1629.
* 3-Methyl-2-oxobutanoic acid <=> L-Valine. L-Valine + Pyruvate <=> 3-Methyl-2-oxobutanoic acid + L-Alanine (R01215, EC 2.6.1.66). Catalysed by valine--pyruvate aminotransferase: CH48_1622; alanine-synthesizing transaminase: CH48_313.
* L-Leucine <=> 4-Methyl-2-oxopentanoate. L-Leucine + 2-Oxoglutarate <=> 4-Methyl-2-oxopentanoate + L-Glutamate (R01090, EC 2.6.1.42). Catalysed by branched-chain amino acid aminotransferase: ilvE.

Modules complete in this genome
* Valine/isoleucine biosynthesis, pyruvate => valine / 2-oxobutanoate => isoleucine (M00019)
* Isoleucine biosynthesis, threonine => 2-oxobutanoate => isoleucine (M00570)
* Leucine biosynthesis, 2-oxoisovalerate => 2-oxoisocaproate (M00432)
